One subsystem of updated_calvin_cycle (AzizBenA/iABA974_SoF1_GEM), a genome-scale metabolic model of an organism or community that the file does not name: 7 reactions and 2 genes.
The model file names no subsystems; reactions are grouped by the subsystem or pathway that their identifiers have in BiGG, VMH, KEGG or MetaCyc, so a group may be only a fragment of its pathway.

reaction | equation | compartment | EC | gene rule | PMID
Levulinate CoA ligase | 4 Oxopentanoate + ATP + CoA -> 4 Oxopentanoyl CoA + AMP + Diphosphate | cytosol | - | - | -
4 Oxopentanoyl CoA 4 dehydrogenase (NAD) | 4 Oxopentanoyl CoA + H+ + NADH -> 4 Hydroxypentanoyl CoA + NAD+ | cytosol | - | AAFOLC_03765 | -
4 Hydroxypentanoyl CoA kinase | 4 Hydroxypentanoyl CoA + ATP -> 4 Phosphooxypentanoyl CoA + ADP + H+ | cytosol | - | - | -
4 (Phosphooxy pentanoyl CoA mutase | 4 Phosphooxypentanoyl CoA -> 3 Pentenoyl CoA + Phosphate | cytosol | - | AAFOLC_17970 | -
4 (Phosphooxy pentanoyl CoA mutase | 3 Pentenoyl CoA <-> 2 Pentenoyl CoA | cytosol | - | AAFOLC_17970 | -
4 (Phosphooxy pentanoyl CoA mutase | 2 Pentenoyl CoA + H2O -> 3-Hydroxypentoyl-CoA | cytosol | - | AAFOLC_17970 | -
4 Oxopentanoyl CoA 4 dehydrogenase (NADP) | 4 Oxopentanoyl CoA + H+ + NADPH -> 4 Hydroxypentanoyl CoA + NADP+ | cytosol | - | AAFOLC_03765 | -

Subsystem: Alternate Carbon, Levulinate Metabolism